Organism: Saccharomyces cerevisiae S288C
Source: YMDB

Reactions of these enzymes among the pathway's metabolites:
1. PA(14:0/16:0) + Hydrogen Ion + Cytidine triphosphate => Pyrophosphate + CDP-DG(14:0/16:0); enzyme: Phosphatidate cytidylyltransferase (CDS1), Phosphatidate cytidylyltransferase, mitochondrial (TAM41)
2. CDP-DG(14:0/16:0) + Glycerol 3-phosphate => PGP(14:0/16:0) + Hydrogen Ion + Cytidine monophosphate; enzyme: CDP-diacylglycerol--glycerol-3-phosphate 3-phosphatidyltransferase (PGS1)
3. PGP(14:0/16:0) + Water => Phosphate + PG(14:0/16:0); enzyme: Phosphatidylglycerophosphatase GEP4, mitochondrial (GEP4)
4. PG(14:0/16:0) + CDP-DG(16:0/16:0) => Cytidine monophosphate + Hydrogen Ion + CL(14:0/16:0/16:1(9Z)/22:1(11Z)); enzyme: Cardiolipin synthase (CRD1)
5. CL(14:0/16:0/16:1(9Z)/22:1(11Z)) => 1-MLCL(0:0/14:0/16:0/16:1(9Z)); enzyme: Cld1p (N1P9W4)
6. 2-MLCL(14:0/16:0/16:1(9Z)/0:0) => CL(14:0/16:0/16:1(9Z)/22:1(11Z)); enzyme: Taz1p (N1NWI7)

Proteins:
Probable 1-acyl-sn-glycerol-3-phosphate acyltransferase (SLC1, YDL052C, P33333); Glycerol-3-phosphate O-acyltransferase 1 (GPT1, YBL011W, P32784); Glycerol-3-phosphate O-acyltransferase 2 (GPT2, YKR067W, P36148); Lysophospholipid acyltransferase (ALE1, YOR175C, Q08548); CDP-diacylglycerol--glycerol-3-phosphate 3-phosphatidyltransferase (PGS1, YCL004W, P25578); Phosphatidate cytidylyltransferase (CDS1, YBR029C, P38221); Cardiolipin synthase (CRD1, YDL142C, Q07560); Lipase 5 (TGL5, YOR081C, Q12043); Lipase 4 (TGL4, YKR089C, P36165); Phosphatidylglycerophosphatase GEP4, mitochondrial (GEP4, YHR100C, P38812); Taz1p (N1NWI7); Cld1p (N1P9W4); Mitochondrial distribution and morphology protein 35 (MDM35, YKL053C-A, O60200); Mitochondrial distribution and morphology protein 10 (MDM10, YAL010C, P18409); Maintenance of mitochondrial morphology protein 1 (MMM1, YLL006W, P41800); Mitochondrial distribution and morphology protein 34 (MDM34, YGL219C, P53083); Phosphatidate cytidylyltransferase, mitochondrial (TAM41, YGR046W, P53230); Protein UPS1, mitochondrial (UPS1, YLR193C, Q05776); Lysophosphatidic acid:oleoyl-CoA acyltransferase 1 (LOA1, YPR139C, Q06508); Mitochondrial distribution and morphology protein 12 (MDM12, YOL009C, Q92328)

Metabolites:
Coenzyme A; Glycerol 3-phosphate; Pyrophosphate; LPA(16:0/0:0); Cytidine triphosphate; Palmityl-CoA; Dihydroxyacetone phosphate; Cytidine monophosphate; NADPH; NADP; hexadec-2-enoyl-CoA; palmitoyl-CoA; hydron; water; phosphate; PA(16:0/16:1(9Z)); CL(14:0/16:0/16:1(9Z)/22:1(11Z)); 1-MLCL(0:0/14:0/16:0/16:1(9Z)); 2-MLCL(14:0/16:0/16:1(9Z)/0:0); CDP-DG(14:0/16:0); CDP-DG(16:0/16:0); PA(14:0/16:0); PGP(14:0/16:0); PG(14:0/16:0); Glycerone phosphate

Pathway: Cardiolipin Biosynthesis CL(14:0/16:0/16:1(9Z)/22:1(11Z)) (PW009000)